One subsystem of AGORA 1.03 Helicobacter bilis ATCC 43879, a genome-scale metabolic model of Helicobacter bilis ATCC 43879: 16 reactions and 15 genes.

1. Aconitase, EC 4.2.1.3
   Citrate <=> Isocitrate  (cytosol)
   Genes: 613026.4.peg.1105

2. aconitase (half-reaction B, Isocitrate hydro-lyase), EC 4.2.1.3
   cis-Aconitate + H2O <=> Isocitrate  (cytosol)
   Genes: 613026.4.peg.1105

3. Isocitrate Dehydrogenase (NADP)
   Isocitrate + NADP+ => 2-Oxoglutarate + CO2 + NADPH  (cytosol)
   Genes: 613026.4.peg.1637

4. 2-oxoglutarate synthase (rev)
   CO2 + Reduced ferredoxin + Succinyl-CoA <=> 2-Oxoglutarate + CoA + Oxidized ferredoxin + H+  (cytosol)
   Genes: 613026.4.peg.1242 and 613026.4.peg.1243 and 613026.4.peg.1244 and 613026.4.peg.1245

5. aconitase (half-reaction A, Citrate hydro-lyase), EC 4.2.1.3
   Citrate <=> cis-Aconitate + H2O  (cytosol)
   Genes: 613026.4.peg.1105

6. Oxaloacetate synthase, reversible
   Citrate + CoA + H+ <=> Acetyl-CoA + H2O + Oxaloacetate  (cytosol)
   Genes: 613026.4.peg.137

7. (S)-Malate:FAD oxidoreductase
   FAD + (S)-malate(2-) <=> FADH2 + Oxaloacetate  (cytosol)
   Genes: 613026.4.peg.624

8. fumarate reductase
   Fumarate + Menaquinol 8 => Menaquinone 8 + Succinate  (cytosol)
   Genes: 613026.4.peg.856 and 613026.4.peg.857

9. Malate dehydrogenase (menaquinone 8 as acceptor)
   (S)-malate(2-) + Menaquinone 8 => Menaquinol 8 + Oxaloacetate  (cytosol)
   Genes: 613026.4.peg.624

10. succinate dehydrogenase (irreversible) (menaquinone8)
   Menaquinone 8 + Succinate => Fumarate + Menaquinol 8  (cytosol)
   Genes: 613026.4.peg.856 and 613026.4.peg.857 and 613026.4.peg.858

11. fumarate reductase, EC 1.3.99.1
   2-Demethylmenaquinol 8 + Fumarate => 2-Demethylmenaquinone 8 + Succinate  (cytosol)
   Genes: 613026.4.peg.856 and 613026.4.peg.857

12. succinate dehydrogenase (irreversible)
   Ubiquinone-8 + Succinate => Fumarate + Ubiquinol-8  (cytosol)
   Genes: 613026.4.peg.856 and 613026.4.peg.857

13. fumarate reductase
   Fumarate + Ubiquinol-8 => Ubiquinone-8 + Succinate  (cytosol)

14. succinyl-CoA synthetase (ADP-forming), EC 6.2.1.5
   ATP + CoA + Succinate <=> ADP + phosphate + Succinyl-CoA  (cytosol)
   Genes: 613026.4.peg.1246 and 613026.4.peg.1247

15. Fumarase, EC 4.2.1.2
   Fumarate + H2O <=> (S)-malate(2-)  (cytosol)
   Genes: 613026.4.peg.1283 or 613026.4.peg.1286

16. Malate dehydrogenase (ubiquinone 8 as acceptor)
   (S)-malate(2-) + Ubiquinone-8 => Oxaloacetate + Ubiquinol-8  (cytosol)
   Genes: 613026.4.peg.624

Genes: 613026.4.peg.1105, 613026.4.peg.856, 613026.4.peg.857, 613026.4.peg.1283, 613026.4.peg.1286, 613026.4.peg.1637, 613026.4.peg.624, 613026.4.peg.137, 613026.4.peg.1242, 613026.4.peg.1243, 613026.4.peg.1244, 613026.4.peg.1245, 613026.4.peg.858, 613026.4.peg.1246, 613026.4.peg.1247

Subsystem: Citric acid cycle